One subsystem of AGORA2 Lactobacillus crispatus ST1, a genome-scale metabolic model of Lactobacillus crispatus ST1, version 2.01: 6 reactions and 11 genes.
Reactions are grouped by the subsystem they have in other AGORA2 strains.

1. Hydroxymethylglutaryl CoA reductase (ir), EC 1.1.1.88
   2 H+ + Hydroxymethylglutaryl-CoA + 2 NADH → CoA + (R)-mevalonate + 2 NAD+  (cytoplasm)
   Genes: LCRIS_RS03310 or WP_013086023.1
   MetaNetX MNXR14942

2. Mevalonate Kinase (ATP) Cytosol
   ATP + (R)-mevalonate → (R)-5-phosphonatomevalonate(3-) + ADP + H+  (cytoplasm)
   Genes: WP_013085595.1 or LCRIS_RS00090
   MetaNetX MNXR3507

3. Phosphomevalonate Kinase, Cytosol
   (R)-5-phosphonatomevalonate(3-) + ATP → (R)-5-Diphosphomevalonate + ADP  (cytoplasm)
   Genes: LCRIS_RS05915 or WP_005719692.1
   MetaNetX MNXR69766

4. Diphosphomevalonate Decarboxylase, Cytosol
   (R)-5-Diphosphomevalonate + ATP → ADP + CO2 + Isopentenyl diphosphate + phosphate  (cytoplasm)
   Genes: mvaD or LCRIS_RS05910
   MetaNetX MNXR68753

5. Isopentenyl-Diphosphate D-Isomerase, EC 5.3.3.2
   Isopentenyl diphosphate ⇌ Dimethylallyl diphosphate  (cytoplasm)
   Genes: LCRIS_RS05920
   Rhea 23287; KEGG R01123; MetaNetX MNXR100796

6. Hydroxymethylglutaryl CoA synthase, EC 2.3.3.10
   CoA + H+ + Hydroxymethylglutaryl-CoA ⇌ Acetoacetyl-CoA + Acetyl-CoA + H2O  (cytoplasm)
   Genes: WP_005724257.1 or LCRIS_RS03315
   MetaNetX MNXR100660

Subsystem: Squalene and cholesterol synthesis